Synthesis and degradation of ketone bodies in Janthinobacterium sp. (strain Marseille)
Subsystem of Path2Models BMID000000140217, a genome-scale metabolic model of Janthinobacterium sp. (strain Marseille). It holds 4 reactions and 7 genes.
The model assigns no subsystems; reactions are grouped by the KEGG pathway of their KEGG reaction, so a group may be only a fragment of its pathway. Arrows are two-way because the pipeline did not curate directions.

1. (R)-3-Hydroxybutanoate:NAD+ oxidoreductase, EC 1.1.1.30
   (R)-3-hydroxybutanoate + NAD(+) <-> H(+) + NADH(2-) + acetoacetate  (intracellular)
   Genes: mma_1483 or MetaCyc_GJ8U_1515_MONOMER

2. (S)-3-hydroxy-3-methylglutaryl-CoA acetoacetate-lyase (acetyl-CoA-forming), EC 4.1.3.4
   acetoacetate + acetyl-CoA(4-) <-> (3S)-3-hydroxy-3-methylglutaryl-CoA(5-)  (intracellular)
   Genes: mma_0124 or MetaCyc_GJ8U_124_MONOMER

3. succinyl-CoA:acetoacetate CoA-transferase, EC 2.8.3.5
   acetoacetate + succinyl-CoA(5-) <-> acetoacetyl-CoA(4-) + succinate(2-)  (intracellular)
   Genes: mma_1481 or mma_1482

4. Acetyl-CoA:acetyl-CoA C-acetyltransferase, EC 2.3.1.16, 2.3.1.9
   CoA + acetoacetyl-CoA(4-) <-> 2 acetyl-CoA(4-)  (intracellular)
   Genes: mma_0555